Degradation of aromatic compounds - Staphylococcus aureus subsp. aureus T0131 (MRSA)
KEGG pathway sut01220
Organism: Staphylococcus aureus subsp. aureus T0131 (MRSA) (Prokaryotes > Bacteria > Bacilli > Staphylococcus)
The steps and any description are KEGG's general ones. This genome's genes are matched to them by orthology.
Class: Pathway map

Microorganisms are known to be capable of degrading diverse chemical substances including man-made chemicals in the environment that are mostly aromatic compounds. This diagram illustrates combination patterns of reaction modules for biodegradation of aromatic compounds, consisting of three main types of ring dihydroxylation modules, followed by meta- or ortho-cleavage modules, together with an optional preprocessing module for converting methyl group to carboxyl group on the aromatic ring.

Reactions
- Catechol => 2-Hydroxymuconate semialdehyde. Catechol + Oxygen <=> 2-Hydroxymuconate semialdehyde (R00816, EC 1.13.11.2). Catalysed by catechol 2,3-dioxygenase: SAT0131_01241, SAT0131_02724.
- 2-Hydroxymuconate <=> gamma-Oxalocrotonate (R03966, EC 5.3.2.6). Catalysed by 4-oxalocrotonate tautomerase: SAT0131_01435.
- Acetaldehyde => Acetyl-CoA. Acetaldehyde + CoA + NAD+ <=> Acetyl-CoA + NADH + H+ (R00228, EC 1.2.1.10). Catalysed by acetaldehyde dehydrogenase / alcohol dehydrogenase: SAT0131_00138.
- 4-Methylcatechol => 2-Hydroxy-5-methyl-cis,cis-muconic semialdehyde. 4-Methylcatechol + Oxygen <=> 2-Hydroxy-5-methyl-cis,cis-muconic semialdehyde (R05295, EC 1.13.11.2). Catalysed by catechol 2,3-dioxygenase: SAT0131_01241, SAT0131_02724.
- 2-Hydroxy-5-methyl-cis,cis-muconate <=> 2-Oxo-5-methyl-cis-muconate (R05389, EC 5.3.2.6). Catalysed by 4-oxalocrotonate tautomerase: SAT0131_01435.
- 2,3-Dihydroxytoluene => 2-Hydroxy-6-keto-2,4-heptadienoate. 2,3-Dihydroxytoluene + Oxygen <=> 2-Hydroxy-6-keto-2,4-heptadienoate (R04089, EC 1.13.11.2). Catalysed by catechol 2,3-dioxygenase: SAT0131_01241, SAT0131_02724.
- 3-Vinylcatechol => 2-Hydroxy-6-oxoocta-2,4,7-trienoate. 3-Vinylcatechol + Oxygen <=> 2-Hydroxy-6-oxoocta-2,4,7-trienoate (R05404, EC 1.13.11.2). Catalysed by catechol 2,3-dioxygenase: SAT0131_01241, SAT0131_02724.
- 1-Hydroxymethylnaphthalene => 1-Naphthaldehyde. 1-Hydroxymethylnaphthalene + NAD+ <=> 1-Naphthaldehyde + NADH + H+ (R06917, EC 1.1.1.1). Catalysed by acetaldehyde dehydrogenase / alcohol dehydrogenase: SAT0131_00138; alcohol dehydrogenase, propanol-preferring: SAT0131_00672.
- (2-Naphthyl)methanol => 2-Naphthaldehyde. (2-Naphthyl)methanol + NAD+ <=> 2-Naphthaldehyde + NADH + H+ (R06927, EC 1.1.1.1). Catalysed by acetaldehyde dehydrogenase / alcohol dehydrogenase: SAT0131_00138; alcohol dehydrogenase, propanol-preferring: SAT0131_00672.
